Nucleotides and nucleic acids in Bacillus subtilis subsp. subtilis str. 168
Subsystem of cl2-1a_transposed_filled_constrained (YahyaFarooqi/AntiGEM), a genome-scale metabolic model of Bacillus subtilis subsp. subtilis str. 168. It holds 4 reactions and 6 genes.
The model file names no subsystems; reactions are grouped by the subsystem or pathway that their identifiers have in BiGG, VMH, KEGG or MetaCyc, so a group may be only a fragment of its pathway.

- ATP + N2-Formyl-N1-(5-phospho-D-ribosyl)glycinamide + L-Glutamine + H2O => ADP + 2-(Formamido)-N1-(5-phospho-D-ribosyl)acetamidine + L-Glutamate + 2 H+ + Phosphate in the cytosol. Phosphoribosylformylglycinamidine synthase (EC 6.3.5.3), encoded by purL and purQ and purS. Rhea 17132, 17129; MetaNetX MNXR138721.
- ATP + 2-(Formamido)-N1-(5-phospho-D-ribosyl)acetamidine => ADP + 5-amino-1-(5-phospho-D-ribosyl)imidazole + H+ + Phosphate in the cytosol. Phosphoribosylaminoimidazole synthetase (EC 6.3.3.1), encoded by purM. Rhea 23033, 23032; MetaNetX MNXR138720.
- 3 AMP + H2O => Adenosine + Phosphate in the cytosol. 3  nucleotidase  3  AMP (EC 3.1.3.6), encoded by yfkN. Rhea 27901, 27899; KEGG R01562; MetaNetX MNXR94935.
- ADP + DUDP => ATP + DUMP in the cytosol. Uridylate kinase (dUMP) (EC 2.7.4.13, 2.7.4.4, 2.7.4.9), encoded by tmk. Rhea 30658, 30655; KEGG R02098; MetaNetX MNXR105160.